# Arginine and proline metabolism - Shigella flexneri 2002017 (serotype Fxv)
KEGG pathway sfe00330
Organism: Shigella flexneri 2002017 (serotype Fxv) (Prokaryotes > Bacteria > Enterobacteria > Shigella)
Genes are placed on KEGG's reference pathway by orthology. The organism may not use every step.
Class: Metabolism > Amino acid metabolism

GABA biosynthesis, prokaryotes, putrescine => GABA (module M00136, complete in this genome):
1. Putrescine => gamma-L-Glutamylputrescine. ATP + L-Glutamate + Putrescine <=> ADP + Orthophosphate + gamma-L-Glutamylputrescine (R07414, EC 6.3.1.11). Catalysed by gamma-glutamylputrescine synthase: puuA (SFxv_1475).
2. gamma-L-Glutamylputrescine => gamma-Glutamyl-gamma-aminobutyraldehyde. gamma-L-Glutamylputrescine + H2O + Oxygen <=> gamma-Glutamyl-gamma-aminobutyraldehyde + Ammonia + Hydrogen peroxide (R07415, EC 1.4.3.-). Catalysed by gamma-glutamylputrescine oxidase: puuB (SFxv_1479).
3. gamma-Glutamyl-gamma-aminobutyraldehyde => 4-(L-gamma-Glutamylamino)butanoate. gamma-Glutamyl-gamma-aminobutyraldehyde + NAD+ + H2O <=> 4-(L-gamma-Glutamylamino)butanoate + NADH + H+ (R07417, EC 1.2.1.99). Catalysed by 4-(gamma-glutamylamino)butanal dehydrogenase: puuC (SFxv_1478). Alternatively: gamma-Glutamyl-gamma-aminobutyraldehyde + NADP+ + H2O <=> 4-(L-gamma-Glutamylamino)butanoate + NADPH + H+ (R07418, EC 1.2.1.99). Catalysed by 4-(gamma-glutamylamino)butanal dehydrogenase: puuC.
4. 4-(L-gamma-Glutamylamino)butanoate => 4-Aminobutanoate. 4-(L-gamma-Glutamylamino)butanoate + H2O <=> 4-Aminobutanoate + L-Glutamate (R07419, EC 3.5.1.94). Catalysed by gamma-glutamyl-gamma-aminobutyrate hydrolase: puuD (SFxv_1476).

Polyamine biosynthesis, arginine => agmatine => putrescine => spermidine (module M00133, complete in this genome):
1. L-Arginine => Agmatine. L-Arginine <=> Agmatine + CO2 (R00566, EC 4.1.1.19). Catalysed by arginine decarboxylase: adiA (SFxv_4480); arginine decarboxylase: speA (SFxv_3210).
2. Agmatine => Putrescine. Agmatine + H2O <=> Putrescine + Urea (R01157, EC 3.5.3.11). Catalysed by agmatinase: speB (SFxv_3206).
3. New starting compound: S-Adenosyl-L-methionine => S-Adenosylmethioninamine. S-Adenosyl-L-methionine + H+ <=> S-Adenosylmethioninamine + CO2 (R00178, EC 4.1.1.50). Catalysed by S-adenosylmethionine decarboxylase: speD (SFxv_0123).
4. S-Adenosylmethioninamine + Putrescine => Spermidine. S-Adenosylmethioninamine + Putrescine <=> 5'-Methylthioadenosine + Spermidine (R01920, EC 2.5.1.16). Catalysed by spermidine synthase: speE (SFxv_0124).

Proline biosynthesis, glutamate => proline (module M00015, complete in this genome):
1. L-Glutamate => L-Glutamyl 5-phosphate. ATP + L-Glutamate <=> ADP + L-Glutamyl 5-phosphate (R00239, EC 2.7.2.11). Catalysed by glutamate 5-kinase: proB (SFxv_0308).
2. L-Glutamyl 5-phosphate => L-Glutamate 5-semialdehyde. L-Glutamate 5-semialdehyde + Orthophosphate + NADP+ <=> L-Glutamyl 5-phosphate + NADPH + H+ (R03313, EC 1.2.1.41). Catalysed by glutamate-5-semialdehyde dehydrogenase: proA (SFxv_0309).
3. L-Glutamate 5-semialdehyde <=> (S)-1-Pyrroline-5-carboxylate. L-Glutamate 5-semialdehyde <=> (S)-1-Pyrroline-5-carboxylate + H2O (R03314). Non-enzymatic.
4. (S)-1-Pyrroline-5-carboxylate <=> L-Proline. L-Proline + NADP+ <=> (S)-1-Pyrroline-5-carboxylate + NADPH + H+ (R01251, EC 1.5.1.2). Catalysed by pyrroline-5-carboxylate reductase: proC (SFxv_0362).

Arginine succinyltransferase pathway, arginine => glutamate (module M00879, partly present):
1. L-Arginine => N2-Succinyl-L-arginine. Succinyl-CoA + L-Arginine <=> CoA + N2-Succinyl-L-arginine (R00832, EC 2.3.1.109). Catalysed by arginine N-succinyltransferase: astA (SFxv_1669).
2. N2-Succinyl-L-arginine => N2-Succinyl-L-ornithine. Reaction R04189. No gene is listed for this step.
3. N2-Succinyl-L-ornithine => N-Succinyl-L-glutamate 5-semialdehyde. Reaction R04217. No gene is listed for this step.
4. N-Succinyl-L-glutamate 5-semialdehyde => N-Succinyl-L-glutamate. N-Succinyl-L-glutamate 5-semialdehyde + NAD+ + H2O <=> N-Succinyl-L-glutamate + NADH + H+ (R05049, EC 1.2.1.71). Catalysed by succinylglutamic semialdehyde dehydrogenase: astD (SFxv_1670).
5. N-Succinyl-L-glutamate => L-Glutamate. N-Succinyl-L-glutamate + H2O <=> L-Glutamate + Succinate (R00411, EC 3.5.1.96). Catalysed by succinylglutamate desuccinylase: astE-2 (SFxv_1672).

Further reactions:
(S)-1-Pyrroline-5-carboxylate <=> L-Proline. L-Proline + NAD+ <=> (S)-1-Pyrroline-5-carboxylate + NADH + H+ (R01248, EC 1.5.1.2). Catalysed by pyrroline-5-carboxylate reductase: proC.
L-Ornithine => Putrescine. L-Ornithine <=> Putrescine + CO2 (R00670, EC 4.1.1.17). Catalysed by ornithine decarboxylase: speC (SFxv_3243).
4-Aminobutyraldehyde => 4-Aminobutanoate. 4-Aminobutyraldehyde + NAD+ + H2O <=> 4-Aminobutanoate + NADH + H+ (R02549, EC 1.2.1.19). Catalysed by aminobutyraldehyde dehydrogenase: ydcW (SFxv_1981).
Putrescine => N-Acetylputrescine. Acetyl-CoA + Putrescine <=> CoA + N-Acetylputrescine (R01154, EC 2.3.1.57). Catalysed by diamine N-acetyltransferase: speG (SFxv_1792).
Putrescine => 4-Aminobutyraldehyde. Putrescine + 2-Oxoglutarate <=> 4-Aminobutyraldehyde + L-Glutamate (R01155, EC 2.6.1.82). Catalysed by putrescine aminotransferase: ygjG (SFxv_3420).
L-1-Pyrroline-3-hydroxy-5-carboxylate => Hydroxyproline. Hydroxyproline + NAD+ <=> L-1-Pyrroline-3-hydroxy-5-carboxylate + NADH + H+ (R03291, EC 1.5.1.2). Catalysed by pyrroline-5-carboxylate reductase: proC.
L-1-Pyrroline-3-hydroxy-5-carboxylate => Hydroxyproline. Hydroxyproline + NADP+ <=> L-1-Pyrroline-3-hydroxy-5-carboxylate + NADPH + H+ (R03293, EC 1.5.1.2). Catalysed by pyrroline-5-carboxylate reductase: proC.
L-erythro-4-Hydroxyglutamate => (4R)-4-Hydroxy-2-oxoglutarate. L-erythro-4-Hydroxyglutamate + 2-Oxoglutarate <=> (4R)-4-Hydroxy-2-oxoglutarate + L-Glutamate (R05052, EC 2.6.1.1). Catalysed by aspartate aminotransferase: aspC (SFxv_1000).

Modules complete in this genome:
Polyamine biosynthesis, arginine => agmatine => putrescine => spermidine (M00133)
GABA biosynthesis, prokaryotes, putrescine => GABA (M00136)
Proline biosynthesis, glutamate => proline (M00015)
